Path2Models BMID000000140968: Valine, leucine and isoleucine degradation
Organism: Escherichia coli (strain 55989 / EAEC)
18 reactions and 18 genes.
The model assigns no subsystems; reactions are grouped by the KEGG pathway of their KEGG reaction, so a group may be only a fragment of its pathway. Arrows are two-way because the pipeline did not curate directions.

1. Acetyl-CoA:acetyl-CoA C-acetyltransferase, EC 2.3.1.16, 2.3.1.9
   CoA + acetoacetyl-CoA(4-) <-> 2 acetyl-CoA(4-)  (intracellular)
   Genes: EC55989_3121
   KEGG R00238

2. acetyl-CoA:propanoyl-CoA 2-C-acetyltransferase, EC 2.3.1.16, 2.3.1.9
   CoA + 2-methylacetoacetyl-CoA(4-) <-> acetyl-CoA(4-) + propionyl-CoA(4-)  (intracellular)
   Genes: EC55989_2586 or EC55989_4320
   KEGG R00927

3. 3-Hydroxyisopentyl-CoA hydro-lyase, EC 4.2.1.17
   H2O + 3-methylbut-2-enoyl-CoA <-> 3-hydroxyisovaleryl-CoA  (intracellular)
   Genes: EC55989_1529 or EC55989_2585 or EC55989_4321
   KEGG R04137

4. (2S,3S)-3-Hydroxy-2-methylbutanoyl-CoA hydro-liase, EC 4.2.1.17
   H2O + 2-methylbut-2-enoyl-CoA <-> (2S,3S)-3-hydroxy-2-methylbutanoyl-CoA(4-)  (intracellular)
   Genes: EC55989_1529 or EC55989_2585 or EC55989_4321
   KEGG R04204

5. (2S,3S)-3-hydroxy-2-methylbutanoyl-CoA:NAD+ oxidoreductase, EC 1.1.1.178, 1.1.1.35
   H(+) + NADH(2-) + 2-methylacetoacetyl-CoA(4-) <-> (2S,3S)-3-hydroxy-2-methylbutanoyl-CoA(4-) + NAD(+)  (intracellular)
   Genes: EC55989_2585 or EC55989_4321
   KEGG R04203

6. enzyme N6-(dihydrolipoyl)lysine:NAD+ oxidoreductase, EC 1.8.1.4
   H(+) + NADH(2-) + Enzyme N6-(lipoyl)lysine <-> dihydrolipoylprotein + NAD(+)  (intracellular)
   Genes: EC55989_0109 or EC55989_0709 or EC55989_0710 or EC55989_0107 or EC55989_0108
   KEGG R07618

7. (S)-2-methylbutanoyl-CoA:enzyme N6-(dihydrolipoyl)lysine S-(2-methylbutanoyl)transferase, EC 2.3.1.168
   dihydrolipoylprotein + 2-methylbutanoyl-CoA <-> CoA + [Dihydrolipoyllysine-residue (2-methylpropanoyl)transferase] S-(2-methylbutanoyl)dihydrolipoyllysine  (intracellular)
   Genes: EC55989_0109
   KEGG R03174

8. R07604, EC 1.2.4.4
   H(+) + [Dihydrolipoyllysine-residue (2-methylpropanoyl)transferase] S-(2-methylbutanoyl)dihydrolipoyllysine + Thiamine diphosphate <-> 2-Methyl-1-hydroxybutyl-TPP + Enzyme N6-(lipoyl)lysine  (intracellular)
   Genes: EC55989_0109
   KEGG R07604

9. R07603, EC 1.2.4.4
   2 H(+) + (S)-3-methyl-2-oxovalerate + Thiamine diphosphate <-> CO(2) + 2-Methyl-1-hydroxybutyl-TPP  (intracellular)
   Genes: EC55989_0109
   KEGG R07603

10. 3-Hydroxy-2-methylpropanoate:NAD+ oxidoreductase, EC 1.1.1.31, 1.1.1.35
   3-hydroxy-2-isobutyrate + NAD(+) <-> H(+) + NADH(2-) + (S)-methylmalonate semialdehyde  (intracellular)
   Genes: EC55989_2585 or EC55989_4321 or MetaCyc_GJOM_4427_MONOMER
   KEGG R05066

11. L-3-amino-isobutanoate:2-oxoglutarate aminotransferase, EC 2.6.1.22
   2-oxoglutarate + (S)-3-aminoisobutyric acid zwitterion <-> L-glutamate + (S)-methylmalonate semialdehyde  (intracellular)
   Genes: EC55989_2930 or MetaCyc_GJOM_2990_MONOMER
   KEGG R04188

12. L-Valine:2-oxoglutarate aminotransferase, EC 2.6.1.42, 2.6.1.6
   3-methyl-2-oxobutanoate + L-glutamate <-> L-valine zwitterion + 2-oxoglutarate  (intracellular)
   Genes: EC55989_4242 or EC55989_2534 or EC55989_4029 or MetaCyc_GJOM_4311_MONOMER
   KEGG R01214

13. L-Isoleucine:2-oxoglutarate aminotransferase, EC 2.6.1.42, 2.6.1.67
   2-oxoglutarate + L-isoleucine zwitterion <-> (S)-3-methyl-2-oxovalerate + L-glutamate  (intracellular)
   Genes: EC55989_4242 or MetaCyc_GJOM_4311_MONOMER
   KEGG R02199

14. L-Isoleucine:oxygen oxidoreductase (deaminating), EC 1.4.3.2
   H2O + L-isoleucine zwitterion + dioxygen <-> NH4(+) + hydrogen peroxide + (S)-3-methyl-2-oxovalerate  (intracellular)
   Genes: EC55989_4242
   KEGG R02197

15. L-leucine:NAD+ oxidoreductase (deaminating), EC 1.4.1.9
   H(+) + NADH(2-) + NH4(+) + 4-methyl-2-oxopentanoate <-> L-leucine zwitterion + H2O + NAD(+)  (intracellular)
   Genes: EC55989_4242
   KEGG R01088

16. L-Leucine:2-oxoglutarate aminotransferase, EC 2.6.1.42, 2.6.1.6, 2.6.1.67
   4-methyl-2-oxopentanoate + L-glutamate <-> L-leucine zwitterion + 2-oxoglutarate  (intracellular)
   Genes: EC55989_4242 or MetaCyc_GJOM_4311_MONOMER
   KEGG R01090

17. L-Valine:NAD+ oxidoreductase(deaminating), EC 1.4.1.23, 1.4.1.9
   H(+) + NADH(2-) + NH4(+) + 3-methyl-2-oxobutanoate <-> L-valine zwitterion + H2O + NAD(+)  (intracellular)
   Genes: EC55989_2534 or EC55989_4029 or EC55989_4242
   KEGG R01434

18. (S)-3-Hydroxyisobutyryl-CoA hydro-lyase, EC 4.2.1.17
   H2O + methacrylyl-CoA <-> (S)-3-hydroxyisobutyryl-CoA  (intracellular)
   Genes: EC55989_1529 or EC55989_2585 or EC55989_4321
   KEGG R04224